Citrobacter_portucalensis_Metacyc (JunGeng/Microbiota-D3): phenylacetate degradation I (aerobic)
Organism: Citrobacter portucalensis
9 reactions and 10 genes.

1. 3-hydroxyadipyl-CoA dehydrogenase (RXN0-2044), EC 1.1.1.35
   (3S)-hydroxyadipyl-CoA + NAD+ ⇌ 3-oxoadipyl-CoA + NADH + H+  (system)
   Genes: WP_079934869.1
   Evidence: PMID 20660314

2. beta-ketoadipyl-CoA thiolase;3-oxoadipyl-CoA thiolase;beta-ketoadipyl CoA thiolase;succinyl-CoA:acetyl-CoA C-succinyltransferase (RXN-3641), EC 2.3.1.174
   3-oxoadipyl-CoA + CoA → acetyl-CoA + succinyl-CoA  (system)
   Genes: WP_079934868.1

3. 2,3-dehydroadipyl-CoA hydratase (RXN-2425), EC 4.2.1.17
   (3S)-hydroxyadipyl-CoA ⇌ trans-2,3-dehydroadipyl-coA + H2O  (system)
   Genes: WP_079934871.1

4. phenylacetate-CoA ligase;phenylacetyl-CoA ligase (RXN-10819), EC 6.2.1.30
   ATP + CoA + phenylacetate → AMP + phenylacetyl-CoA + diphosphate  (system)
   Genes: paaK [WP_003832244.1]

5. phenylacetyl-CoA 1,2-epoxidase;ring 1,2-phenylacetyl-CoA epoxidase (RXN0-2042), EC 1.14.13.149
   phenylacetyl-CoA + NADPH + oxygen + H+ → 2-(1,2-epoxy-1,2-dihydrophenyl)acetyl-CoA + NADP+ + H2O  (system)
   Genes: paaB [WP_032943000.1] or WP_071444752.1 or WP_079934872.1 or WP_079934874.1

6. 1,2-epoxyphenylacetyl-CoA isomerase (RXN0-6510), EC 5.3.3.18
   2-(1,2-epoxy-1,2-dihydrophenyl)acetyl-CoA ⇌ 2-oxepin-2(3H)-ylideneacetyl-CoA  (system)
   Genes: WP_079934870.1

7. oxepin-CoA hydrolase (RXNMETA-12671), EC 3.3.2.12
   2-oxepin-2(3H)-ylideneacetyl-CoA + H2O → 3-oxo-5,6-didehydrosuberyl-CoA semialdehyde  (system)
   Genes: WP_079934875.1

8. 3-oxo-5,6-dehydrosuberyl-CoA semialdehyde dehydrogenase (RXNMETA-12672), EC 1.2.1.91
   3-oxo-5,6-didehydrosuberyl-CoA semialdehyde + NADP+ + H2O → 3-oxo-5,6-didehydrosuberyl-CoA + NADPH + 2 H+  (system)
   Genes: WP_079934875.1

9. 3-oxo-5,6-dehydrosuberyl-CoA thiolase;3-oxoacyl CoA thiolase;3-ketoacyl-CoA thiolase, peroxisomal (RXN0-6512), EC 2.3.1.223
   CoA + 3-oxo-5,6-didehydrosuberyl-CoA → acetyl-CoA + trans-2,3-dehydroadipyl-coA  (system)
   Genes: WP_079934868.1
   Evidence: PMID 20660314